Biosynthesis of secondary metabolites - Desulfomarina profundi (part 1 of 2)
KEGG pathway dbk01110
Organism: Desulfomarina profundi (Prokaryotes > Bacteria > Thermodesulfobacteriota > Desulfomarina)
Derived from the reference map by orthology, which does not show that the pathway is active here.
Only part of this genome's gene assignments is listed here.
Class: Pathway map

Valine/isoleucine biosynthesis, pyruvate => valine / 2-oxobutanoate => isoleucine (module M00019, complete in this genome):
1. Pyruvate <=> (S)-2-Acetolactate. (S)-2-Acetolactate + CO2 <=> 2 Pyruvate (R00226, EC 2.2.1.6). Catalysed by acetolactate synthase I/II/III large subunit: ilvB (DGMP_11320), ilvB-1 (DGMP_32920); acetolactate synthase I/III small subunit: ilvN_1 (DGMP_11310), ilvN_2 (DGMP_32910).
2. (S)-2-Acetolactate <=> 3-Hydroxy-3-methyl-2-oxobutanoic acid (R05071, EC 1.1.1.86). Catalysed by ketol-acid reductoisomerase: ilvC (DGMP_33420).
3. 3-Hydroxy-3-methyl-2-oxobutanoic acid <=> (R)-2,3-Dihydroxy-3-methylbutanoate. (R)-2,3-Dihydroxy-3-methylbutanoate + NADP+ <=> 3-Hydroxy-3-methyl-2-oxobutanoic acid + NADPH + H+ (R04440, EC 1.1.1.86). Catalysed by ketol-acid reductoisomerase: ilvC.
* Alternative to steps 2-3: (S)-2-Acetolactate => (R)-2,3-Dihydroxy-3-methylbutanoate. (R)-2,3-Dihydroxy-3-methylbutanoate + NADP+ <=> (S)-2-Acetolactate + NADPH + H+ (R04439, EC 1.1.1.86). Catalysed by ketol-acid reductoisomerase: ilvC.
4. (R)-2,3-Dihydroxy-3-methylbutanoate <=> 3-Methyl-2-oxobutanoic acid. (R)-2,3-Dihydroxy-3-methylbutanoate <=> 3-Methyl-2-oxobutanoic acid + H2O (R04441, EC 4.2.1.9). Catalysed by dihydroxy-acid dehydratase: ilvD (DGMP_29010).
5. 3-Methyl-2-oxobutanoic acid <=> L-Valine. L-Valine + 2-Oxoglutarate <=> 3-Methyl-2-oxobutanoic acid + L-Glutamate (R01214, EC 2.6.1.42). Catalysed by branched-chain amino acid aminotransferase: ilvK (DGMP_30140).
6. New starting compound: 2-Oxobutanoate <=> (S)-2-Aceto-2-hydroxybutanoate. Pyruvate + 2-Oxobutanoate <=> (S)-2-Aceto-2-hydroxybutanoate + CO2 (R08648, EC 2.2.1.6). Catalysed by acetolactate synthase I/II/III large subunit: ilvB, ilvB-1; acetolactate synthase I/III small subunit: ilvN_1, ilvN_2.
7. (S)-2-Aceto-2-hydroxybutanoate <=> (R)-3-Hydroxy-3-methyl-2-oxopentanoate (R05069, EC 1.1.1.86). Catalysed by ketol-acid reductoisomerase: ilvC.
8. (R)-3-Hydroxy-3-methyl-2-oxopentanoate <=> (R)-2,3-Dihydroxy-3-methylpentanoate. (R)-2,3-Dihydroxy-3-methylpentanoate + NADP+ <=> (R)-3-Hydroxy-3-methyl-2-oxopentanoate + NADPH + H+ (R05068, EC 1.1.1.86). Catalysed by ketol-acid reductoisomerase: ilvC.
9. (R)-2,3-Dihydroxy-3-methylpentanoate <=> (S)-3-Methyl-2-oxopentanoic acid. (R)-2,3-Dihydroxy-3-methylpentanoate <=> (S)-3-Methyl-2-oxopentanoic acid + H2O (R05070, EC 4.2.1.9). Catalysed by dihydroxy-acid dehydratase: ilvD.
10. (S)-3-Methyl-2-oxopentanoic acid <=> L-Isoleucine. L-Isoleucine + 2-Oxoglutarate <=> (S)-3-Methyl-2-oxopentanoic acid + L-Glutamate (R02199, EC 2.6.1.42). Catalysed by branched-chain amino acid aminotransferase: ilvK.

Lysine biosynthesis, DAP aminotransferase pathway, aspartate => lysine (module M00527, complete in this genome):
1. L-Aspartate <=> 4-Phospho-L-aspartate. ATP + L-Aspartate <=> ADP + 4-Phospho-L-aspartate (R00480, EC 2.7.2.4). Catalysed by aspartate kinase: DGMP_33250.
2. 4-Phospho-L-aspartate <=> L-Aspartate 4-semialdehyde. L-Aspartate 4-semialdehyde + Orthophosphate + NADP+ <=> 4-Phospho-L-aspartate + NADPH + H+ (R02291, EC 1.2.1.11). Catalysed by aspartate-semialdehyde dehydrogenase: asd (DGMP_17480).
3. L-Aspartate 4-semialdehyde <=> (2S,4S)-4-Hydroxy-2,3,4,5-tetrahydrodipicolinate. L-Aspartate 4-semialdehyde + Pyruvate <=> (2S,4S)-4-Hydroxy-2,3,4,5-tetrahydrodipicolinate + H2O (R10147, EC 4.3.3.7). Catalysed by 4-hydroxy-tetrahydrodipicolinate synthase: dapA (DGMP_35780).
4. (2S,4S)-4-Hydroxy-2,3,4,5-tetrahydrodipicolinate <=> 2,3,4,5-Tetrahydrodipicolinate. 2,3,4,5-Tetrahydrodipicolinate + NAD+ + H2O <=> (2S,4S)-4-Hydroxy-2,3,4,5-tetrahydrodipicolinate + NADH + H+ (R04198, EC 1.17.1.8). Catalysed by 4-hydroxy-tetrahydrodipicolinate reductase: dapB1 (DGMP_35790). Alternatively: 2,3,4,5-Tetrahydrodipicolinate + NADP+ + H2O <=> (2S,4S)-4-Hydroxy-2,3,4,5-tetrahydrodipicolinate + NADPH + H+ (R04199, EC 1.17.1.8). Catalysed by 4-hydroxy-tetrahydrodipicolinate reductase: dapB1.
5. 2,3,4,5-Tetrahydrodipicolinate <=> LL-2,6-Diaminoheptanedioate. LL-2,6-Diaminoheptanedioate + 2-Oxoglutarate <=> 2,3,4,5-Tetrahydrodipicolinate + L-Glutamate + H2O (R07613, EC 2.6.1.83). Catalysed by LL-diaminopimelate aminotransferase: DGMP_14630.
6. LL-2,6-Diaminoheptanedioate <=> meso-2,6-Diaminoheptanedioate (R02735, EC 5.1.1.7). Catalysed by diaminopimelate epimerase: dapF (DGMP_35770).
7. meso-2,6-Diaminoheptanedioate <=> L-Lysine. meso-2,6-Diaminoheptanedioate <=> L-Lysine + CO2 (R00451, EC 4.1.1.20). Catalysed by diaminopimelate decarboxylase: lysA (DGMP_07710).

Shikimate pathway, phosphoenolpyruvate + erythrose-4P => chorismate (module M00022, complete in this genome):
1. Phosphoenolpyruvate + D-Erythrose 4-phosphate <=> 2-Dehydro-3-deoxy-D-arabino-heptonate 7-phosphate. Phosphoenolpyruvate + D-Erythrose 4-phosphate + H2O <=> 2-Dehydro-3-deoxy-D-arabino-heptonate 7-phosphate + Orthophosphate (R01826, EC 2.5.1.54). Catalysed by 3-deoxy-7-phosphoheptulonate synthase: DGMP_34500.
2. 2-Dehydro-3-deoxy-D-arabino-heptonate 7-phosphate <=> 3-Dehydroquinate. 2-Dehydro-3-deoxy-D-arabino-heptonate 7-phosphate <=> 3-Dehydroquinate + Orthophosphate (R03083, EC 4.2.3.4). Catalysed by 3-dehydroquinate synthase: aroB (DGMP_16860).
3. 3-Dehydroquinate <=> 3-Dehydroshikimate. 3-Dehydroquinate <=> 3-Dehydroshikimate + H2O (R03084, EC 4.2.1.10). Catalysed by 3-dehydroquinate dehydratase I: aroD (DGMP_38060).
4. 3-Dehydroshikimate <=> Shikimate. Shikimate + NADP+ <=> 3-Dehydroshikimate + NADPH + H+ (R02413, EC 1.1.1.25). Catalysed by shikimate dehydrogenase: aroE (DGMP_01960).
5. Shikimate <=> Shikimate 3-phosphate. ATP + Shikimate <=> ADP + Shikimate 3-phosphate (R02412, EC 2.7.1.71). Catalysed by shikimate kinase: aroK (DGMP_38040).
6. Shikimate 3-phosphate <=> 5-O-(1-Carboxyvinyl)-3-phosphoshikimate. Phosphoenolpyruvate + Shikimate 3-phosphate <=> Orthophosphate + 5-O-(1-Carboxyvinyl)-3-phosphoshikimate (R03460, EC 2.5.1.19). Catalysed by 3-phosphoshikimate 1-carboxyvinyltransferase: DGMP_24960.
7. 5-O-(1-Carboxyvinyl)-3-phosphoshikimate <=> Chorismate. 5-O-(1-Carboxyvinyl)-3-phosphoshikimate <=> Chorismate + Orthophosphate (R01714, EC 4.2.3.5). Catalysed by chorismate synthase: aroC (DGMP_27620).

Tryptophan biosynthesis, chorismate => tryptophan (module M00023, complete in this genome):
1. Chorismate <=> Anthranilate. Chorismate + Ammonia <=> Anthranilate + Pyruvate + H2O (R00985, EC 4.1.3.27). Catalysed by anthranilate synthase component I: trpE (DGMP_09970); anthranilate synthase component II: trpG (DGMP_09980). Alternatively: Chorismate + L-Glutamine <=> Anthranilate + Pyruvate + L-Glutamate (R00986, EC 4.1.3.27). Catalysed by anthranilate synthase component I: trpE; anthranilate synthase component II: trpG.
2. Anthranilate <=> N-(5-Phospho-D-ribosyl)anthranilate. N-(5-Phospho-D-ribosyl)anthranilate + Diphosphate <=> Anthranilate + 5-Phospho-alpha-D-ribose 1-diphosphate (R01073, EC 2.4.2.18). Catalysed by anthranilate phosphoribosyltransferase: trpD (DGMP_09990), DGMP_32310.
3. N-(5-Phospho-D-ribosyl)anthranilate <=> 1-(2-Carboxyphenylamino)-1-deoxy-D-ribulose 5-phosphate (R03509, EC 5.3.1.24). Catalysed by phosphoribosylanthranilate isomerase: trpF (DGMP_10210).
4. 1-(2-Carboxyphenylamino)-1-deoxy-D-ribulose 5-phosphate <=> Indoleglycerol phosphate. 1-(2-Carboxyphenylamino)-1-deoxy-D-ribulose 5-phosphate <=> Indoleglycerol phosphate + CO2 + H2O (R03508, EC 4.1.1.48). Catalysed by indole-3-glycerol phosphate synthase: trpC (DGMP_10200).
5. Indoleglycerol phosphate <=> L-Tryptophan. L-Serine + Indoleglycerol phosphate <=> L-Tryptophan + D-Glyceraldehyde 3-phosphate + H2O (R02722, EC 4.2.1.20). Catalysed by tryptophan synthase alpha chain: DGMP_11630; tryptophan synthase beta chain: trpB1 (DGMP_11640); tryptophan synthase beta chain: trpB2 (DGMP_22460).

Leucine biosynthesis, 2-oxoisovalerate => 2-oxoisocaproate (module M00432, complete in this genome):
1. 3-Methyl-2-oxobutanoic acid + Acetyl-CoA <=> alpha-Isopropylmalate. alpha-Isopropylmalate + CoA <=> Acetyl-CoA + 3-Methyl-2-oxobutanoic acid + H2O (R01213, EC 2.3.3.13). Catalysed by 2-isopropylmalate synthase: DGMP_11330, cimA (DGMP_30440).
2. alpha-Isopropylmalate <=> (2R,3S)-3-Isopropylmalate. alpha-Isopropylmalate <=> 2-Isopropylmaleate + H2O (R03968, EC 4.2.1.33). Catalysed by 3-isopropylmalate/(R)-2-methylmalate dehydratase large subunit: leuC (DGMP_15350); 3-isopropylmalate/(R)-2-methylmalate dehydratase small subunit: leuD (DGMP_15360). Then: (2R,3S)-3-Isopropylmalate <=> 2-Isopropylmaleate + H2O (R04001, EC 4.2.1.33). Catalysed by 3-isopropylmalate/(R)-2-methylmalate dehydratase large subunit: leuC; 3-isopropylmalate/(R)-2-methylmalate dehydratase small subunit: leuD.
3. (2R,3S)-3-Isopropylmalate => 4-Methyl-2-oxopentanoate. (2R,3S)-3-Isopropylmalate + NAD+ <=> (2S)-2-Isopropyl-3-oxosuccinate + NADH + H+ (R04426, EC 1.1.1.85). Catalysed by 3-isopropylmalate dehydrogenase: leuB (DGMP_25720). Then: 4-Methyl-2-oxopentanoate + CO2 <=> (2S)-2-Isopropyl-3-oxosuccinate (R01652). Non-enzymatic.

dTDP-L-Rha biosynthesis, Glc-1P => dTDP-L-Rha (module M00793, complete in this genome):
1. D-Glucose 1-phosphate <=> dTDP-glucose. dTTP + D-Glucose 1-phosphate <=> Diphosphate + dTDP-glucose (R02328, EC 2.7.7.24). Catalysed by glucose-1-phosphate thymidylyltransferase: rfbA (DGMP_01440).
2. dTDP-glucose <=> dTDP-4-oxo-6-deoxy-D-glucose. dTDP-glucose <=> dTDP-4-oxo-6-deoxy-D-glucose + H2O (R06513, EC 4.2.1.46). Catalysed by dTDP-glucose 4,6-dehydratase: rmlB (DGMP_10370).
3. dTDP-4-oxo-6-deoxy-D-glucose <=> dTDP-4-dehydro-beta-L-rhamnose (R06514, EC 5.1.3.13). Catalysed by dTDP-4-dehydrorhamnose 3,5-epimerase: rmlC (DGMP_10380), rfbC-2 (DGMP_12520).
4. dTDP-4-dehydro-beta-L-rhamnose <=> dTDP-L-rhamnose. dTDP-L-rhamnose + NADP+ <=> dTDP-4-dehydro-beta-L-rhamnose + NADPH + H+ (R02777, EC 1.1.1.133). Catalysed by dTDP-4-dehydrorhamnose reductase: DGMP_01430.

Cysteine biosynthesis, serine => cysteine (module M00021, complete in this genome):
1. L-Serine <=> O-Acetyl-L-serine. L-Serine + Acetyl-CoA <=> O-Acetyl-L-serine + CoA (R00586, EC 2.3.1.30). Catalysed by serine O-acetyltransferase: DGMP_01220, DGMP_24110.
2. O-Acetyl-L-serine + Hydrogen sulfide <=> L-Cysteine. O-Acetyl-L-serine + Hydrogen sulfide <=> L-Cysteine + Acetate (R00897, EC 2.5.1.47). Catalysed by cysteine synthase: DGMP_24120.

Histidine biosynthesis, PRPP => histidine (module M00026, partly present):
1. 5-Phospho-alpha-D-ribose 1-diphosphate <=> 1-(5-Phospho-D-ribosyl)-ATP. 1-(5-Phospho-D-ribosyl)-ATP + Diphosphate <=> ATP + 5-Phospho-alpha-D-ribose 1-diphosphate (R01071, EC 2.4.2.17). Catalysed by ATP phosphoribosyltransferase: hisG (DGMP_13310).
2. 1-(5-Phospho-D-ribosyl)-ATP <=> Phosphoribosyl-AMP. Reaction R04035.
3. Phosphoribosyl-AMP <=> 5-(5-Phospho-D-ribosylaminoformimino)-1-(5-phosphoribosyl)-imidazole-4-carboxamide. Phosphoribosyl-AMP + H2O <=> 5-(5-Phospho-D-ribosylaminoformimino)-1-(5-phosphoribosyl)-imidazole-4-carboxamide (R04037, EC 3.5.4.19). Catalysed by phosphoribosyl-AMP cyclohydrolase: DGMP_13300.
4. 5-(5-Phospho-D-ribosylaminoformimino)-1-(5-phosphoribosyl)-imidazole-4-carboxamide <=> N-(5'-Phospho-D-1'-ribulosylformimino)-5-amino-1-(5''-phospho-D-ribosyl)-4-imidazolecarboxamide (R04640, EC 5.3.1.16). Catalysed by phosphoribosylformimino-5-aminoimidazole carboxamide ribotide isomerase: DGMP_20450.
5. N-(5'-Phospho-D-1'-ribulosylformimino)-5-amino-1-(5''-phospho-D-ribosyl)-4-imidazolecarboxamide <=> D-erythro-1-(Imidazol-4-yl)glycerol 3-phosphate. N-(5'-Phospho-D-1'-ribulosylformimino)-5-amino-1-(5''-phospho-D-ribosyl)-4-imidazolecarboxamide + L-Glutamine <=> D-erythro-1-(Imidazol-4-yl)glycerol 3-phosphate + 1-(5'-Phosphoribosyl)-5-amino-4-imidazolecarboxamide + L-Glutamate (R04558, EC 4.3.2.10). Catalysed by imidazole glycerol-phosphate synthase subunit HisF: hisF_1 (DGMP_13610), hisF_2 (DGMP_13700), DGMP_14540; imidazole glycerol-phosphate synthase subunit HisH: hisH (DGMP_13600), hisH1 (DGMP_13710).
6. D-erythro-1-(Imidazol-4-yl)glycerol 3-phosphate <=> 3-(Imidazol-4-yl)-2-oxopropyl phosphate. D-erythro-1-(Imidazol-4-yl)glycerol 3-phosphate <=> 3-(Imidazol-4-yl)-2-oxopropyl phosphate + H2O (R03457, EC 4.2.1.19). Catalysed by imidazoleglycerol-phosphate dehydratase: DGMP_18320.
7. 3-(Imidazol-4-yl)-2-oxopropyl phosphate <=> L-Histidinol phosphate. L-Histidinol phosphate + 2-Oxoglutarate <=> 3-(Imidazol-4-yl)-2-oxopropyl phosphate + L-Glutamate (R03243, EC 2.6.1.9). Catalysed by histidinol-phosphate aminotransferase: hisC (DGMP_34050).
8. L-Histidinol phosphate <=> L-Histidinol. L-Histidinol phosphate + H2O <=> L-Histidinol + Orthophosphate (R03013, EC 3.1.3.15). Catalysed by histidinol-phosphatase (PHP family): hisK (DGMP_07190), DGMP_29650.
9. L-Histidinol <=> L-Histidinal. L-Histidinol + NAD+ <=> L-Histidinal + NADH + H+ (R03012, EC 1.1.1.23). Catalysed by histidinol dehydrogenase: hisD (DGMP_25740).
10. L-Histidinal <=> L-Histidine. L-Histidinal + H2O + NAD+ <=> L-Histidine + NADH + H+ (R01163, EC 1.1.1.23). Catalysed by histidinol dehydrogenase: hisD.

Riboflavin biosynthesis, plants and bacteria, GTP => riboflavin/FMN/FAD (module M00125, partly present):
1. GTP <=> 2,5-Diamino-6-(5-phospho-D-ribosylamino)pyrimidin-4(3H)-one. GTP + 4 H2O <=> Formate + 2,5-Diamino-6-(5-phospho-D-ribosylamino)pyrimidin-4(3H)-one + 2 Orthophosphate (R00425, EC 3.5.4.25). Catalysed by 3,4-dihydroxy 2-butanone 4-phosphate synthase / GTP cyclohydrolase II: ribA (DGMP_04440).
2. 2,5-Diamino-6-(5-phospho-D-ribosylamino)pyrimidin-4(3H)-one <=> 5-Amino-6-(5'-phosphoribosylamino)uracil. 2,5-Diamino-6-(5-phospho-D-ribosylamino)pyrimidin-4(3H)-one + H2O <=> 5-Amino-6-(5'-phosphoribosylamino)uracil + Ammonia (R03459, EC 3.5.4.26). Catalysed by diaminohydroxyphosphoribosylaminopyrimidine deaminase / 5-amino-6-(5-phosphoribosylamino)uracil reductase: DGMP_11170.
3. 5-Amino-6-(5'-phosphoribosylamino)uracil <=> 5-Amino-6-(5'-phospho-D-ribitylamino)uracil. 5-Amino-6-(5'-phospho-D-ribitylamino)uracil + NADP+ <=> 5-Amino-6-(5'-phosphoribosylamino)uracil + NADPH + H+ (R03458, EC 1.1.1.193). Catalysed by diaminohydroxyphosphoribosylaminopyrimidine deaminase / 5-amino-6-(5-phosphoribosylamino)uracil reductase: DGMP_11170.
4. 5-Amino-6-(5'-phospho-D-ribitylamino)uracil <=> 5-Amino-6-(1-D-ribitylamino)uracil. Reaction R07280.
5. New starting compound: D-Ribulose 5-phosphate <=> L-3,4-Dihydroxybutan-2-one 4-phosphate. D-Ribulose 5-phosphate <=> L-3,4-Dihydroxybutan-2-one 4-phosphate + Formate (R07281, EC 4.1.99.12). Catalysed by 3,4-dihydroxy 2-butanone 4-phosphate synthase: ribB (DGMP_30210); 3,4-dihydroxy 2-butanone 4-phosphate synthase / GTP cyclohydrolase II: ribA.
6. 5-Amino-6-(1-D-ribitylamino)uracil + L-3,4-Dihydroxybutan-2-one 4-phosphate <=> 6,7-Dimethyl-8-(D-ribityl)lumazine. 5-Amino-6-(1-D-ribitylamino)uracil + L-3,4-Dihydroxybutan-2-one 4-phosphate <=> 6,7-Dimethyl-8-(D-ribityl)lumazine + 2 H2O + Orthophosphate (R04457, EC 2.5.1.78). Catalysed by 6,7-dimethyl-8-ribityllumazine synthase: DGMP_04450.
7. 6,7-Dimethyl-8-(D-ribityl)lumazine <=> Riboflavin. 2 6,7-Dimethyl-8-(D-ribityl)lumazine <=> Riboflavin + 5-Amino-6-(1-D-ribitylamino)uracil (R00066, EC 2.5.1.9). Catalysed by riboflavin synthase: ribE (DGMP_04430).
8. Riboflavin <=> FMN. ATP + Riboflavin <=> ADP + FMN (R00549, EC 2.7.1.26). Catalysed by riboflavin kinase / FMN adenylyltransferase: ribF (DGMP_04390).
9. FMN <=> FAD. ATP + FMN <=> Diphosphate + FAD (R00161, EC 2.7.7.2). Catalysed by riboflavin kinase / FMN adenylyltransferase: ribF.

Heme biosynthesis, plants and bacteria, glutamate => heme (module M00121, partly present):
1. L-Glutamate <=> L-Glutamyl-tRNA(Glu). tRNA(Glu) + L-Glutamate + ATP <=> L-Glutamyl-tRNA(Glu) + Diphosphate + AMP (R05578, EC 6.1.1.17). Catalysed by glutamyl-tRNA synthetase: gltX (DGMP_08750).
2. L-Glutamyl-tRNA(Glu) <=> (S)-4-Amino-5-oxopentanoate. L-Glutamyl-tRNA(Glu) + NADPH + H+ <=> (S)-4-Amino-5-oxopentanoate + tRNA(Glu) + NADP+ (R04109, EC 1.2.1.70). Catalysed by glutamyl-tRNA reductase: DGMP_25110, DGMP_25120.
3. (S)-4-Amino-5-oxopentanoate <=> 5-Aminolevulinate. 5-Aminolevulinate <=> (S)-4-Amino-5-oxopentanoate (R02272, EC 5.4.3.8). Catalysed by glutamate-1-semialdehyde 2,1-aminomutase: hemL (DGMP_00590).
4. 5-Aminolevulinate <=> Porphobilinogen. 2 5-Aminolevulinate <=> Porphobilinogen + 2 H2O (R00036, EC 4.2.1.24). Catalysed by porphobilinogen synthase: hemB (DGMP_10300).
5. Porphobilinogen <=> Hydroxymethylbilane. 4 Porphobilinogen + H2O <=> Hydroxymethylbilane + 4 Ammonia (R00084, EC 2.5.1.61). Catalysed by hydroxymethylbilane synthase: hemC (DGMP_36370).
6. Hydroxymethylbilane <=> Uroporphyrinogen III. Hydroxymethylbilane <=> Uroporphyrinogen III + H2O (R03165, EC 4.2.1.75). Catalysed by uroporphyrinogen III methyltransferase / synthase: DGMP_28260.
7. Uroporphyrinogen III <=> Coproporphyrinogen III. Uroporphyrinogen III <=> Coproporphyrinogen III + 4 CO2 (R03197, EC 4.1.1.37). Catalysed by uroporphyrinogen decarboxylase: hemE (DGMP_25780).
8. Coproporphyrinogen III <=> Protoporphyrinogen IX. Reaction R03220 or R06895.
9. Protoporphyrinogen IX => Protoporphyrin. Reaction R03222 or R09489 or R12605.
10. Protoporphyrin <=> Heme. Protoporphyrin + Fe2+ <=> Heme + 2 H+ (R00310, EC 4.98.1.1). Catalysed by protoporphyrin/coproporphyrin ferrochelatase: DGMP_03710.

C5 isoprenoid biosynthesis, non-mevalonate pathway (module M00096, partly present):
1. D-Glyceraldehyde 3-phosphate + Pyruvate <=> 1-Deoxy-D-xylulose 5-phosphate. Pyruvate + D-Glyceraldehyde 3-phosphate <=> 1-Deoxy-D-xylulose 5-phosphate + CO2 (R05636, EC 2.2.1.7). Catalysed by 1-deoxy-D-xylulose-5-phosphate synthase: dxs1 (DGMP_09250).
2. 1-Deoxy-D-xylulose 5-phosphate <=> 2-C-Methyl-D-erythritol 4-phosphate. 2-C-Methyl-D-erythritol 4-phosphate + NADP+ <=> 1-Deoxy-D-xylulose 5-phosphate + NADPH + H+ (R05688, EC 1.1.1.267). Catalysed by 1-deoxy-D-xylulose-5-phosphate reductoisomerase: dxr (DGMP_05030).
3. 2-C-Methyl-D-erythritol 4-phosphate <=> 4-(Cytidine 5'-diphospho)-2-C-methyl-D-erythritol. 2-C-Methyl-D-erythritol 4-phosphate + CTP <=> 4-(Cytidine 5'-diphospho)-2-C-methyl-D-erythritol + Diphosphate (R05633, EC 2.7.7.60). Catalysed by 2-C-methyl-D-erythritol 4-phosphate cytidylyltransferase / 2-C-methyl-D-erythritol 2,4-cyclodiphosphate synthase: ispDF (DGMP_34950).
4. 4-(Cytidine 5'-diphospho)-2-C-methyl-D-erythritol <=> 2-Phospho-4-(cytidine 5'-diphospho)-2-C-methyl-D-erythritol. 4-(Cytidine 5'-diphospho)-2-C-methyl-D-erythritol + ATP <=> 2-Phospho-4-(cytidine 5'-diphospho)-2-C-methyl-D-erythritol + ADP (R05634, EC 2.7.1.148). Catalysed by 4-diphosphocytidyl-2-C-methyl-D-erythritol kinase: ispE (DGMP_08800).
5. 2-Phospho-4-(cytidine 5'-diphospho)-2-C-methyl-D-erythritol <=> 2-C-Methyl-D-erythritol 2,4-cyclodiphosphate. 2-Phospho-4-(cytidine 5'-diphospho)-2-C-methyl-D-erythritol <=> 2-C-Methyl-D-erythritol 2,4-cyclodiphosphate + CMP (R05637, EC 4.6.1.12). Catalysed by 2-C-methyl-D-erythritol 4-phosphate cytidylyltransferase / 2-C-methyl-D-erythritol 2,4-cyclodiphosphate synthase: ispDF.
6. 2-C-Methyl-D-erythritol 2,4-cyclodiphosphate <=> 1-Hydroxy-2-methyl-2-butenyl 4-diphosphate. 2-C-Methyl-D-erythritol 2,4-cyclodiphosphate + 2 Reduced ferredoxin <=> 1-Hydroxy-2-methyl-2-butenyl 4-diphosphate + H2O + 2 Oxidized ferredoxin (R08689, EC 1.17.7.1). Catalysed by (E)-4-hydroxy-3-methylbut-2-enyl-diphosphate synthase: ispG (DGMP_05080). Alternatively: 1-Hydroxy-2-methyl-2-butenyl 4-diphosphate + H2O + Oxidized flavodoxin <=> 2-C-Methyl-D-erythritol 2,4-cyclodiphosphate + Reduced flavodoxin (R10859, EC 1.17.7.3). Catalysed by (E)-4-hydroxy-3-methylbut-2-enyl-diphosphate synthase: ispG.
7. 1-Hydroxy-2-methyl-2-butenyl 4-diphosphate <=> Isopentenyl diphosphate. 1-Hydroxy-2-methyl-2-butenyl 4-diphosphate + 2 Reduced ferredoxin + 2 H+ <=> Isopentenyl diphosphate + 2 Oxidized ferredoxin + H2O (R05884, EC 1.17.7.4). Catalysed by 4-hydroxy-3-methylbut-2-en-1-yl diphosphate reductase: DGMP_14620.
8. Isopentenyl diphosphate <=> Dimethylallyl diphosphate. Reaction R01123.

Siroheme biosynthesis, glutamyl-tRNA => siroheme (module M00846, partly present):
1. L-Glutamyl-tRNA(Glu) <=> (S)-4-Amino-5-oxopentanoate. Reaction R04109 (DGMP_25110, DGMP_25120), as in step 2 of module M00121.
2. (S)-4-Amino-5-oxopentanoate <=> 5-Aminolevulinate. Reaction R02272 (hemL), as in step 3 of module M00121.
3. 5-Aminolevulinate <=> Porphobilinogen. Reaction R00036 (hemB), as in step 4 of module M00121.
4. Porphobilinogen <=> Hydroxymethylbilane. Reaction R00084 (hemC), as in step 5 of module M00121.
5. Hydroxymethylbilane <=> Uroporphyrinogen III. Reaction R03165 (DGMP_28260), as in step 6 of module M00121.
6. Uroporphyrinogen III <=> Precorrin 2. 2 S-Adenosyl-L-methionine + Uroporphyrinogen III <=> 2 S-Adenosyl-L-homocysteine + Precorrin 2 (R03194, EC 2.1.1.107). Catalysed by uroporphyrinogen III methyltransferase / synthase: DGMP_28260.
7. Precorrin 2 <=> Sirohydrochlorin. Precorrin 2 + NAD+ <=> Sirohydrochlorin + NADH + H+ (R03947, EC 1.3.1.76). Catalysed by precorrin-2 dehydrogenase: cysG (DGMP_25140).
8. Sirohydrochlorin <=> Siroheme. Reaction R02864.

Threonine biosynthesis, aspartate => homoserine => threonine (module M00018, partly present):
1. L-Aspartate <=> 4-Phospho-L-aspartate. Reaction R00480 (DGMP_33250), as in step 1 of module M00527.
2. 4-Phospho-L-aspartate <=> L-Aspartate 4-semialdehyde. Reaction R02291 (asd), as in step 2 of module M00527.
3. L-Aspartate 4-semialdehyde <=> L-Homoserine. L-Homoserine + NAD+ <=> L-Aspartate 4-semialdehyde + NADH + H+ (R01773, EC 1.1.1.3). Catalysed by homoserine dehydrogenase: hom (DGMP_28280). Alternatively: L-Homoserine + NADP+ <=> L-Aspartate 4-semialdehyde + NADPH + H+ (R01775, EC 1.1.1.3). Catalysed by homoserine dehydrogenase: hom.
4. L-Homoserine <=> O-Phospho-L-homoserine. Reaction R01771.
5. O-Phospho-L-homoserine <=> L-Threonine. O-Phospho-L-homoserine + H2O <=> L-Threonine + Orthophosphate (R01466, EC 4.2.3.1). Catalysed by threonine synthase: thrC (DGMP_19230), DGMP_31680.

Ornithine-ammonia cycle (module M00978, partly present):
1. Ammonia <=> L-Glutamine. ATP + L-Glutamate + Ammonia <=> ADP + Orthophosphate + L-Glutamine (R00253, EC 6.3.1.2). Catalysed by glutamine synthetase: DGMP_01530, DGMP_39300.
2. L-Glutamine <=> Carbamoyl phosphate. 2 ATP + L-Glutamine + HCO3- + H2O <=> 2 ADP + Orthophosphate + L-Glutamate + Carbamoyl phosphate (R00575, EC 6.3.5.5). Catalysed by carbamoyl-phosphate synthase large subunit: carB (DGMP_25930); carbamoyl-phosphate synthase small subunit: carA (DGMP_25920).
3. Carbamoyl phosphate <=> L-Citrulline. Carbamoyl phosphate + L-Ornithine <=> Orthophosphate + L-Citrulline (R01398, EC 2.1.3.3). Catalysed by ornithine carbamoyltransferase: argF (DGMP_35730).
4. L-Citrulline <=> N-(L-Arginino)succinate. ATP + L-Citrulline + L-Aspartate <=> AMP + Diphosphate + N-(L-Arginino)succinate (R01954, EC 6.3.4.5). Catalysed by argininosuccinate synthase: argG (DGMP_35740).
5. N-(L-Arginino)succinate <=> L-Arginine. N-(L-Arginino)succinate <=> Fumarate + L-Arginine (R01086, EC 4.3.2.1). Catalysed by argininosuccinate lyase: argH (DGMP_35750).
6. L-Arginine <=> CO2 + Ammonia. Reaction R13308.

Glyoxylate cycle (module M00012, partly present):
1. Acetyl-CoA + Oxaloacetate <=> Citrate. Citrate + CoA <=> Acetyl-CoA + H2O + Oxaloacetate (R00351, EC 2.3.3.1). Catalysed by citrate synthase: gltA_1 (DGMP_03750), gltA_2 (DGMP_36650).
2. Citrate <=> cis-Aconitate. Citrate <=> cis-Aconitate + H2O (R01325, EC 4.2.1.3). Catalysed by aconitate hydratase 2 / 2-methylisocitrate dehydratase: acnB (DGMP_39280); aconitate hydratase A / 2-methylisocitrate dehydratase: acoA (DGMP_37990).
3. cis-Aconitate <=> Isocitrate. Isocitrate <=> cis-Aconitate + H2O (R01900, EC 4.2.1.3). Catalysed by aconitate hydratase 2 / 2-methylisocitrate dehydratase: acnB; aconitate hydratase A / 2-methylisocitrate dehydratase: acoA.
4. Isocitrate <=> Glyoxylate. Reaction R00479.
5. Acetyl-CoA + Glyoxylate => (S)-Malate. Reaction R00472 or R00473 then R10612.
6. (S)-Malate <=> Oxaloacetate. (S)-Malate + NAD+ <=> Oxaloacetate + NADH + H+ (R00342, EC 1.1.1.37). Catalysed by malate dehydrogenase: mdh (DGMP_30630).

Pantothenate biosynthesis, valine/L-aspartate => pantothenate (module M00119, partly present):
1. L-Valine <=> 3-Methyl-2-oxobutanoic acid. Reaction R01214 (ilvK), as in step 5 of module M00019.
2. 3-Methyl-2-oxobutanoic acid <=> 2-Dehydropantoate. 5,10-Methylenetetrahydrofolate + 3-Methyl-2-oxobutanoic acid + H2O <=> Tetrahydrofolate + 2-Dehydropantoate (R01226, EC 2.1.2.11). Catalysed by 3-methyl-2-oxobutanoate hydroxymethyltransferase: panB (DGMP_06940).
3. 2-Dehydropantoate <=> (R)-Pantoate. (R)-Pantoate + NADP+ <=> 2-Dehydropantoate + NADPH + H+ (R02472, EC 1.1.1.169). Catalysed by 2-dehydropantoate 2-reductase: panE (DGMP_02650), DGMP_05270.
4. New starting compound: L-Aspartate <=> beta-Alanine. Reaction R00489.
5. (R)-Pantoate + beta-Alanine <=> Pantothenate. ATP + (R)-Pantoate + beta-Alanine <=> AMP + Diphosphate + Pantothenate (R02473, EC 6.3.2.1). Catalysed by pantoate--beta-alanine ligase: panC (DGMP_38850).

Trehalose biosynthesis, D-glucose-1P => trehalose (module M00565, partly present):
1. D-Glucose 1-phosphate <=> ADP-glucose. ATP + D-Glucose 1-phosphate <=> Diphosphate + ADP-glucose (R00948, EC 2.7.7.27). Catalysed by glucose-1-phosphate adenylyltransferase: DGMP_05160, DGMP_05170, glgC (DGMP_05180).
2. ADP-glucose <=> Amylose. ADP-glucose + Amylose <=> ADP + Amylose (R02421, EC 2.4.1.21). Catalysed by starch synthase: glgA2 (DGMP_00720).
3. Amylose <=> Starch (R02110, EC 2.4.1.18). Catalysed by 1,4-alpha-glucan branching enzyme: glgB (DGMP_15870).
4. Starch <=> Maltodextrin. Starch + n H2O <=> (n+1) Maltodextrin (R11261, EC 3.2.1.68). Catalysed by isoamylase: glgX (DGMP_02710).
5. Maltodextrin <=> 1-alpha-D-[(1->4)-alpha-D-Glucosyl](n-1)-alpha-D-glucopyranoside. Reaction R01824.
6. 1-alpha-D-[(1->4)-alpha-D-Glucosyl](n-1)-alpha-D-glucopyranoside <=> alpha,alpha-Trehalose. Reaction R11256.

C10-C20 isoprenoid biosynthesis, bacteria (module M00364, partly present):
1. Dimethylallyl diphosphate + Isopentenyl diphosphate <=> Geranyl diphosphate. Dimethylallyl diphosphate + Isopentenyl diphosphate <=> Diphosphate + Geranyl diphosphate (R01658, EC 2.5.1.1). Catalysed by geranylgeranyl diphosphate synthase, type II: DGMP_09270.
2. Geranyl diphosphate + Isopentenyl diphosphate <=> trans,trans-Farnesyl diphosphate. Geranyl diphosphate + Isopentenyl diphosphate <=> Diphosphate + trans,trans-Farnesyl diphosphate (R02003, EC 2.5.1.10). Catalysed by geranylgeranyl diphosphate synthase, type II: DGMP_09270.
3. trans,trans-Farnesyl diphosphate + Isopentenyl diphosphate <=> Geranylgeranyl diphosphate. trans,trans-Farnesyl diphosphate + Isopentenyl diphosphate <=> Diphosphate + Geranylgeranyl diphosphate (R02061, EC 2.5.1.29). Catalysed by geranylgeranyl diphosphate synthase, type II: DGMP_09270.

Heme biosynthesis, archaea, siroheme => heme (module M00847, partly present):
1. Siroheme <=> 12,18-Didecarboxysiroheme. Reaction R12000.
2. 12,18-Didecarboxysiroheme <=> Fe-coproporphyrin III (R12001). Catalysed by Fe-coproporphyrin III synthase: DGMP_16780.
3. Fe-coproporphyrin III <=> Heme. Fe-coproporphyrin III + 2 S-Adenosyl-L-methionine <=> Heme + 2 CO2 + 2 5'-Deoxyadenosine + 2 L-Methionine (R12002, EC 1.3.98.6). Catalysed by AdoMet-dependent heme synthase: DGMP_25760.

Further reactions:
* 3-Oxo-OPC8-CoA <=> OPC6-CoA. OPC6-CoA + Acetyl-CoA <=> CoA + 3-Oxo-OPC8-CoA (R07891, EC 2.3.1.16). Catalysed by acetyl-CoA acyltransferase: DGMP_37590.
* 3-Oxo-OPC6-CoA <=> OPC4-CoA. OPC4-CoA + Acetyl-CoA <=> CoA + 3-Oxo-OPC6-CoA (R07895, EC 2.3.1.16). Catalysed by acetyl-CoA acyltransferase: DGMP_37590.
* 3-Oxo-OPC4-CoA <=> (+)-7-Isojasmonic acid CoA. (+)-7-Isojasmonic acid CoA + Acetyl-CoA <=> CoA + 3-Oxo-OPC4-CoA (R07899, EC 2.3.1.16). Catalysed by acetyl-CoA acyltransferase: DGMP_37590.
* Acetyl-CoA <=> Acetoacetyl-CoA. 2 Acetyl-CoA <=> CoA + Acetoacetyl-CoA (R00238, EC 2.3.1.16, 2.3.1.9). Catalysed by acetyl-CoA C-acetyltransferase: thl (DGMP_12190), DGMP_31400, DGMP_37550; acetyl-CoA acyltransferase: DGMP_37590.
* trans-Anhydromevalonate 5-phosphate <=> Isopentenyl phosphate. trans-Anhydromevalonate 5-phosphate <=> Isopentenyl phosphate + CO2 (R12895, EC 4.1.1.126). Catalysed by flavin prenyltransferase: ubiX (DGMP_16140).
* Glycolate + Oxygen <=> Glyoxylate + Hydrogen peroxide (R00475, EC 1.1.3.15). Catalysed by glycolate dehydrogenase FAD-linked subunit: DGMP_17930, glcD-1 (DGMP_26530); glycolate dehydrogenase iron-sulfur subunit: DGMP_17940, glcF-1 (DGMP_26520).
* Hydrogen peroxide <=> Oxygen. 2 Hydrogen peroxide <=> Oxygen + 2 H2O (R00009, EC 1.11.1.6). Catalysed by catalase: katA (DGMP_25820).
* Glyoxylate + L-Glutamate <=> 2-Oxoglutarate + Glycine. Glycine + 2-Oxoglutarate <=> Glyoxylate + L-Glutamate (R00372, EC 2.6.1.-). Catalysed by 2-aminoadipate transaminase: DGMP_20140.
* Hydroxypyruvate <=> D-Glycerate. D-Glycerate + NAD+ <=> Hydroxypyruvate + NADH + H+ (R01388, EC 1.1.1.29). Catalysed by glycerate dehydrogenase: hprA (DGMP_02480).
* Glycine <=> Ammonia. Glycine + Tetrahydrofolate + NAD+ <=> 5,10-Methylenetetrahydrofolate + Ammonia + CO2 + NADH + H+ (R01221, EC 1.4.1.27). Catalysed by glycine cleavage system P protein (glycine dehydrogenase) subunit 1: DGMP_21810, gcvPA (DGMP_39610); glycine cleavage system P protein (glycine dehydrogenase) subunit 2: DGMP_21800, DGMP_39630; dihydrolipoyl dehydrogenase: lpdA_1 (DGMP_02010), lpdA_2 (DGMP_30430); glycine cleavage system T protein (aminomethyltransferase): gcvT (DGMP_39590); glycine cleavage system H protein: gcvH (DGMP_39600).
* 1,4-Dihydroxy-2-naphthoate + all-trans-Polyprenyl diphosphate <=> Demethylmenaquinol. all-trans-Polyprenyl diphosphate + 1,4-Dihydroxy-2-naphthoate <=> Demethylmenaquinol + Diphosphate + CO2 (R10757, EC 2.5.1.74). Catalysed by 1,4-dihydroxy-2-naphthoate polyprenyltransferase: menA (DGMP_33600).
* Demethylmenaquinol <=> Menaquinol. Demethylmenaquinol + S-Adenosyl-L-methionine <=> Menaquinol + S-Adenosyl-L-homocysteine (R09736, EC 2.1.1.163). Catalysed by demethylmenaquinone methyltransferase / 2-methoxy-6-polyprenyl-1,4-benzoquinol methylase: menG (DGMP_18270).
* 4-Hydroxybenzoate + all-trans-Polyprenyl diphosphate <=> 4-Hydroxy-3-polyprenylbenzoate. all-trans-Polyprenyl diphosphate + 4-Hydroxybenzoate <=> 4-Hydroxy-3-polyprenylbenzoate + Diphosphate (R05000, EC 2.5.1.39). Catalysed by 4-hydroxybenzoate polyprenyltransferase: DGMP_16130.
* 4-Hydroxy-3-polyprenylbenzoate <=> 2-Polyprenylphenol. 2-Polyprenylphenol + CO2 <=> 4-Hydroxy-3-polyprenylbenzoate (R04985, EC 4.1.1.98). Catalysed by flavin prenyltransferase: ubiX.
* 2-Methoxy-6-all-trans-polyprenyl-1,4-benzoquinol <=> 5-Methoxy-2-methyl-3-(all-trans-polyprenyl)benzene-1,4-diol. S-Adenosyl-L-methionine + 2-Methoxy-6-all-trans-polyprenyl-1,4-benzoquinol <=> S-Adenosyl-L-homocysteine + 5-Methoxy-2-methyl-3-(all-trans-polyprenyl)benzene-1,4-diol (R09737, EC 2.1.1.201). Catalysed by demethylmenaquinone methyltransferase / 2-methoxy-6-polyprenyl-1,4-benzoquinol methylase: menG.
* D-Fructose 6-phosphate <=> D-Mannose 6-phosphate. D-Mannose 6-phosphate <=> D-Fructose 6-phosphate (R00772, EC 5.3.1.8). Catalysed by mannose-1-phosphate guanylyltransferase / mannose-6-phosphate isomerase: manC (DGMP_01460).
* D-Mannose 6-phosphate <=> D-Mannose 1-phosphate (R01818, EC 5.4.2.8). Catalysed by phosphomannomutase: DGMP_01450.
* D-Mannose 1-phosphate <=> GDP-mannose. GTP + D-Mannose 1-phosphate <=> Diphosphate + GDP-mannose (R00885, EC 2.7.7.13). Catalysed by mannose-1-phosphate guanylyltransferase: DGMP_12310; mannose-1-phosphate guanylyltransferase / mannose-6-phosphate isomerase: manC.
* Anthraniloyl-CoA <=> 2-Methylquinolin-4-ol. Anthraniloyl-CoA + 2 Malonyl-CoA <=> 2-Methylquinolin-4-ol + 3 CO2 + 3 CoA (R12049, EC 2.3.1.-). Catalysed by acyl carrier protein: acpP_1 (DGMP_11130), DGMP_14240, DGMP_23400, acpP-1 (DGMP_23670), acpP_2 (DGMP_23760).
* Indoleglycerol phosphate <=> Indole. Indoleglycerol phosphate <=> Indole + D-Glyceraldehyde 3-phosphate (R02340, EC 4.2.1.20). Catalysed by tryptophan synthase alpha chain: DGMP_11630; tryptophan synthase beta chain: trpB1; tryptophan synthase beta chain: trpB2.
